Reactions with no subsystem in Stigmatella aurantiaca (strain DW4/3-1) (part 2 of 7)
Subsystem of Path2Models BMID000000141424, a genome-scale metabolic model of Stigmatella aurantiaca (strain DW4/3-1). It holds 930 reactions and 993 genes.

134. MNXR37386_i, EC 1.1.2.7
   2 an oxidized cytochrome cL + a primary alcohol ⇌ 2 a reduced cytochrome cL + aldehyde  (intracellular)
   Genes: MetaCyc_GCZI_114_MONOMER or MetaCyc_GCZI_251_MONOMER or MetaCyc_GCZI_1013_MONOMER or MetaCyc_GCZI_1297_MONOMER or MetaCyc_GCZI_2091_MONOMER or MetaCyc_GCZI_2126_MONOMER or MetaCyc_GCZI_2738_MONOMER or MetaCyc_GCZI_3094_MONOMER or MetaCyc_GCZI_3135_MONOMER or MetaCyc_GCZI_3254_MONOMER or MetaCyc_GCZI_4781_MONOMER or MetaCyc_GCZI_5738_MONOMER or MetaCyc_GCZI_6309_MONOMER or MetaCyc_GCZI_6575_MONOMER or MetaCyc_GCZI_8160_MONOMER or MetaCyc_GCZI_8184_MONOMER

135. MNXR37387_i, EC 1.1.2.8
   a primary alcohol + 2 an oxidized cytochrome c550 ⇌ aldehyde + 2 a reduced cytochrome c550  (intracellular)
   Genes: MetaCyc_GCZI_114_MONOMER or MetaCyc_GCZI_251_MONOMER or MetaCyc_GCZI_1013_MONOMER or MetaCyc_GCZI_1297_MONOMER or MetaCyc_GCZI_2091_MONOMER or MetaCyc_GCZI_2126_MONOMER or MetaCyc_GCZI_2738_MONOMER or MetaCyc_GCZI_3094_MONOMER or MetaCyc_GCZI_3135_MONOMER or MetaCyc_GCZI_3254_MONOMER or MetaCyc_GCZI_4781_MONOMER or MetaCyc_GCZI_5738_MONOMER or MetaCyc_GCZI_6309_MONOMER or MetaCyc_GCZI_6575_MONOMER or MetaCyc_GCZI_8160_MONOMER or MetaCyc_GCZI_8184_MONOMER

136. alcohol:azurin oxidoreductase, EC 1.1.9.1
   a primary alcohol + an oxidized azurin ⇌ aldehyde + a reduced azurin  (intracellular)
   Genes: MetaCyc_GCZI_114_MONOMER or MetaCyc_GCZI_251_MONOMER or MetaCyc_GCZI_1013_MONOMER or MetaCyc_GCZI_1297_MONOMER or MetaCyc_GCZI_2091_MONOMER or MetaCyc_GCZI_2126_MONOMER or MetaCyc_GCZI_2738_MONOMER or MetaCyc_GCZI_3094_MONOMER or MetaCyc_GCZI_3135_MONOMER or MetaCyc_GCZI_3254_MONOMER or MetaCyc_GCZI_4781_MONOMER or MetaCyc_GCZI_5738_MONOMER or MetaCyc_GCZI_6309_MONOMER or MetaCyc_GCZI_6575_MONOMER or MetaCyc_GCZI_8160_MONOMER or MetaCyc_GCZI_8184_MONOMER

137. aldehyde:NADP+ oxidoreductase, EC 1.2.1.4, 1.2.1.5
   H2O + aldehyde + NADP(+) ⇌ 2 H(+) + NADPH + fatty acid anion  (intracellular)
   Genes: MetaCyc_GCZI_1090_MONOMER or MetaCyc_GCZI_1586_MONOMER or MetaCyc_GCZI_2162_MONOMER or MetaCyc_GCZI_3216_MONOMER or MetaCyc_GCZI_3536_MONOMER or MetaCyc_GCZI_7780_MONOMER or MetaCyc_GCZI_7781_MONOMER or MetaCyc_GCZI_7791_MONOMER or MetaCyc_GCZI_8009_MONOMER

138. Carboxylic-ester hydrolase, EC 3.1.1.1
   H(+) + fatty acid anion + a primary alcohol ⇌ carboxylic ester + H2O  (intracellular)
   Genes: MetaCyc_GCZI_1789_MONOMER or MetaCyc_GCZI_7323_MONOMER or MetaCyc_GCZI_7324_MONOMER

139. Acyl phosphate phosphohydrolase, EC 3.6.1.7
   H(+) + fatty acid anion + phosphate ⇌ acyl monophosphate + H2O  (intracellular)
   Genes: MetaCyc_GCZI_6318_MONOMER

140. Acyl-CoA hydrolase, EC 3.1.2.18, 3.1.2.19, 3.1.2.20
   H2O + acyl-CoA ⇌ H(+) + CoA + fatty acid anion  (intracellular)
   Genes: MetaCyc_GCZI_4533_MONOMER

141. Monocarboxylic acid amide amidohydrolase, EC 3.5.1.4
   H2O + monocarboxylic acid amide ⇌ H(+) + NH4(+) + fatty acid anion  (intracellular)
   Genes: MetaCyc_GCZI_1660_MONOMER or MetaCyc_GCZI_2951_MONOMER or MetaCyc_GCZI_3097_MONOMER or MetaCyc_GCZI_4161_MONOMER

142. R07641, EC 6.3.4.16, 6.3.5.5
   2 H(+) + carbamoyl phosphate(2-) + 2 ADP + phosphate ⇌ NH4(+) + 2 ATP + bicarbonate  (intracellular)
   Genes: MetaCyc_GCZI_3858_MONOMER or MetaCyc_GCZI_4033_MONOMER

143. MNXR62331_i, EC 1.2.1.27
   H(+) + NADH(2-) + bicarbonate + propanoyl-CoA ⇌ CoA + H2O + NAD(+) + (S)-methylmalonate semialdehyde  (intracellular)
   Genes: MetaCyc_GCZI_135_MONOMER

144. RXN-14056
   (R)-methylmalonate-semialdehyde ⇌ (S)-methylmalonate semialdehyde  (intracellular)

145. MNXR64215_i, EC 1.1.1.-
   H2O + 2 NAD(+) + UDP-N-acetyl-alpha-D-mannosamine ⇌ 3 H(+) + 2 NADH(2-) + UDP-N-acetyl-beta-D-mannosaminouronate  (intracellular)

146. MNXR56888_i, EC 2.4.1.180
   H(+) + UDP + beta-D-ManNAcA-(1->4)-alpha-D-GlcNAc-1-diphospho-ditrans,octacis-undecaprenol ⇌ N-acetyl-D-glucosaminyldiphospho-ditrans,octacis-undecaprenol + UDP-N-acetyl-beta-D-mannosaminouronate  (intracellular)

147. UDP-N-acetyl-D-glucosamine:undecaprenyl-phosphate N-acetyl-D-glucosamine phosphotransferase, EC 2.7.8.33
   UDP-N-acetyl-alpha-D-glucosamine(2-) + ditrans,octacis-undecaprenyl phosphate ⇌ N-acetyl-D-glucosaminyldiphospho-ditrans,octacis-undecaprenol + UMP(2-)  (intracellular)

148. MNXR62269_i, EC 2.7.8.-
   UDP-N-acetylmuramoyl-L-alanyl-D-glutamyl-6-carboxy-L-lysyl-D-alanyl-D-alanine + trans,octacis-decaprenyl phosphate ⇌ N-acetylmuramoyl-pentapeptide-diphospho-decaprenol + UMP(2-)  (intracellular)

149. MNXR62270_i, EC 2.4.1.227
   H(+) + N-acetylglucosamine--N-acetylmuramyl-(pentapeptide) pyrophosphoryl-decaprenol + UDP ⇌ N-acetylmuramoyl-pentapeptide-diphospho-decaprenol + UDP-N-acetyl-alpha-D-glucosamine(2-)  (intracellular)
   Genes: MetaCyc_GCZI_6262_MONOMER

150. MNXR62354_i, EC 2.4.1.227
   H(+) + N-acetylmuramoyl-L-alanyl-D-glutamyl-L-lysyl-D-alanine-diphosphoundecaprenyl-N-acetylglucosamine + UDP ⇌ N-acetylmuramoyl-L-alanyl-γ-D-glutamyl-L-lysyl- D-alanyl-diphosphoundecaprenol + UDP-N-acetyl-alpha-D-glucosamine(2-)  (intracellular)
   Genes: MetaCyc_GCZI_6262_MONOMER

151. MNXR37391_i, EC 2.7.8.13
   ditrans,octacis-undecaprenyl phosphate + UDP-N-acetylmuramoyl-L-alanyl-γ-D-glutamyl-L-lysyl-D-alanine ⇌ N-acetylmuramoyl-L-alanyl-γ-D-glutamyl-L-lysyl- D-alanyl-diphosphoundecaprenol + UMP(2-)  (intracellular)
   Genes: MetaCyc_GCZI_6265_MONOMER

152. MNXR36198_i, EC 2.7.8.13
   UDP-N-acetylmuramoyl-L-alanyl-gamma-D-glutamyl-L-lysyl-D-alanyl-D-alanine(3-) + ditrans,octacis-undecaprenyl phosphate ⇌ undecaprenyldiphosphonato-N-acetylmuramoyl-L-alanyl-D-gamma-glutamyl-L-lysyl-D-alanyl-D-alanine + UMP(2-)  (intracellular)
   Genes: MetaCyc_GCZI_6265_MONOMER

153. RXN-14025
   UMP(2-) + H2O ⇌ uridine + phosphate  (intracellular)
   Genes: MetaCyc_GCZI_3076_MONOMER or MetaCyc_GCZI_3396_MONOMER or MetaCyc_GCZI_3936_MONOMER or MetaCyc_GCZI_6064_MONOMER or MetaCyc_GCZI_8023_MONOMER or MetaCyc_GCZI_4806_MONOMER or MetaCyc_GCZI_5796_MONOMER

154. MNXR6175_i, EC 3.2.2.3
   H2O + uridine ⇌ uracil + aldehydo-D-ribose  (intracellular)

155. MNXR5507_i, EC 3.2.2.-
   H2O + cytidine ⇌ aldehydo-D-ribose + cytosine  (intracellular)

156. MNXR24172_i, EC 3.2.2.1
   H2O + guanosine ⇌ aldehydo-D-ribose + guanine  (intracellular)

157. MNXR24255_i
   beta-D-ribose ⇌ aldehydo-D-ribose  (intracellular)

158. MNXR20082_i, EC 3.2.2.7
   H2O + adenosine ⇌ adenine + aldehydo-D-ribose  (intracellular)

159. MNXR21667_i, EC 2.4.2.1
   5'-chloro-5'-deoxyadenosine + phosphate ⇌ 5-chloro-5-deoxyribose 1-phosphate + adenine  (intracellular)
   Genes: MetaCyc_GCZI_5198_MONOMER or MetaCyc_GCZI_6369_MONOMER

160. MNXR21687_i, EC 2.4.2.1
   5'-deoxy-5'-fluoroadenosine + phosphate ⇌ 5-fluoro-5-deoxy-D-ribose-1-phosphate + adenine  (intracellular)
   Genes: MetaCyc_GCZI_5198_MONOMER or MetaCyc_GCZI_6369_MONOMER

161. MNXR21688_i, EC 5.3.1.-
   5-fluoro-5-deoxy-D-ribose-1-phosphate ⇌ 5-fluoro-5-deoxy-d-ribulose-1-phosphate  (intracellular)

162. MNXR21689_i
   fluoroacetaldehyde + glycerone phosphate ⇌ 5-fluoro-5-deoxy-d-ribulose-1-phosphate  (intracellular)

163. MNXR24120_i, EC 2.4.99.17
   2 H(+) + an epoxyqueuosine34 in tRNA + adenine + L-methionine zwitterion ⇌ a 7-aminomethyl-7-deazaguanosine34 in tRNA + S-adenosyl-L-methionine  (intracellular)
   Genes: MetaCyc_GCZI_5543_MONOMER

164. MNXR63854_i, EC 2.4.2.29
   7-ammoniomethyl-7-deazaguanine + a guanine34 in tRNA ⇌ a 7-aminomethyl-7-deazaguanosine34 in tRNA + guanine  (intracellular)
   Genes: MetaCyc_GCZI_3562_MONOMER or MetaCyc_GCZI_5542_MONOMER

165. MNXR62085_i, EC 2.4.2.29
   H(+) + queuine + a guanine34 in tRNA ⇌ guanine + queuosine at position 34 of a tRNA  (intracellular)
   Genes: MetaCyc_GCZI_3562_MONOMER or MetaCyc_GCZI_5542_MONOMER

166. MNXR49556_i
   an epoxyqueuosine34 in tRNA ⇌ queuosine at position 34 of a tRNA  (intracellular)

167. MNXR21572_i, EC 2.1.1.170
   N7-methylguanine527 in 16S rRNA + S-adenosyl-L-homocysteine ⇌ guanine527 in 16S rRNA + S-adenosyl-L-methionine  (intracellular)
   Genes: MetaCyc_GCZI_8343_MONOMER

168. MNXR1632_i, EC 2.1.1.64
   H(+) + S-adenosyl-L-homocysteine + ubiquinol-8 ⇌ S-adenosyl-L-methionine + 3-demethylubiquinol-8  (intracellular)
   Genes: MetaCyc_GCZI_351_MONOMER

169. MNXR62055_i, EC 1.14.-.-
   H2O + 3-demethylubiquinol-8 + an oxidized electron acceptor ⇌ 5-methoxy-2-methyl-3-octaprenylhydroquinone + AH2 + dioxygen  (intracellular)

170. MNXR36762_i, EC 2.1.1.201
   H(+) + 5-methoxy-2-methyl-3-octaprenylhydroquinone + S-adenosyl-L-homocysteine ⇌ S-adenosyl-L-methionine + 6-methoxy-2-octaprenylhydroquinone  (intracellular)

171. MNXR36761_i, EC 1.14.13.-
   H2O + NADP(+) + 6-methoxy-2-octaprenylhydroquinone ⇌ H(+) + 2-methoxy-6-(all-trans-octaprenyl)phenol + dioxygen + NADPH  (intracellular)

172. MNXR62072_i, EC 1.1.3.30
   2 H(+) + hydrogen peroxide + oxidized polyvinyl alcohol ⇌ dioxygen + poly(vinyl alcohol) polymer  (intracellular)
   Genes: MetaCyc_GCZI_3610_MONOMER

173. MNXR62352_i, EC 1.1.2.6
   H(+) + a reduced c-type cytochrome + oxidized polyvinyl alcohol ⇌ ferricytochrome c + poly(vinyl alcohol) polymer  (intracellular)
   Genes: MetaCyc_GCZI_3610_MONOMER

174. MNXR61915_i, EC 1.11.1.5
   2 H2O + 2 ferricytochrome c ⇌ 2 a reduced c-type cytochrome + hydrogen peroxide  (intracellular)
   Genes: MetaCyc_GCZI_417_MONOMER or MetaCyc_GCZI_1079_MONOMER or MetaCyc_GCZI_2883_MONOMER or MetaCyc_GCZI_7852_MONOMER

175. MNXR61449_i, EC 1.10.2.2
   2 a reduced c-type cytochrome + L-glutamine residue ⇌ an ubiquinol + 2 ferricytochrome c  (intracellular)

176. MNXR64189_i, EC 1.3.5.1
   succinate(2-) + L-glutamine residue ⇌ an ubiquinol + fumarate(2-)  (intracellular)
   Genes: MetaCyc_GCZI_1634_MONOMER

177. MNXR62271_i, EC 1.1.5.5
   ethanol + L-glutamine residue ⇌ an ubiquinol + acetaldehyde  (intracellular)
   Genes: MetaCyc_GCZI_114_MONOMER or MetaCyc_GCZI_251_MONOMER or MetaCyc_GCZI_1013_MONOMER or MetaCyc_GCZI_1297_MONOMER or MetaCyc_GCZI_2091_MONOMER or MetaCyc_GCZI_2126_MONOMER or MetaCyc_GCZI_2738_MONOMER or MetaCyc_GCZI_3094_MONOMER or MetaCyc_GCZI_3135_MONOMER or MetaCyc_GCZI_3254_MONOMER or MetaCyc_GCZI_4781_MONOMER or MetaCyc_GCZI_5738_MONOMER or MetaCyc_GCZI_6309_MONOMER or MetaCyc_GCZI_6575_MONOMER or MetaCyc_GCZI_8160_MONOMER or MetaCyc_GCZI_8184_MONOMER

178. MNXR61961_i, EC 1.1.5.2
   beta-D-glucose + L-glutamine residue ⇌ an ubiquinol + D-glucono-1,5-lactone  (intracellular)
   Genes: MetaCyc_GCZI_6217_MONOMER

179. MNXR63912_i, EC 1.6.5.3, 1.6.5.9
   H(+) + NADH(2-) + L-glutamine residue ⇌ an ubiquinol + NAD(+)  (intracellular)
   Genes: MetaCyc_GCZI_955_MONOMER or MetaCyc_GCZI_1057_MONOMER or MetaCyc_GCZI_1060_MONOMER or MetaCyc_GCZI_1101_MONOMER or MetaCyc_GCZI_1642_MONOMER or MetaCyc_GCZI_1644_MONOMER or MetaCyc_GCZI_1645_MONOMER or MetaCyc_GCZI_1646_MONOMER or MetaCyc_GCZI_2245_MONOMER or MetaCyc_GCZI_3478_MONOMER or MetaCyc_GCZI_3479_MONOMER or MetaCyc_GCZI_3480_MONOMER or MetaCyc_GCZI_5897_MONOMER

180. MNXR62045_i, EC 1.6.5.3
   5 H(+) + NADH(2-) + L-glutamine residue ⇌ 4 H(+) + an ubiquinol + NAD(+)  (intracellular)
   Genes: MetaCyc_GCZI_955_MONOMER or MetaCyc_GCZI_1057_MONOMER or MetaCyc_GCZI_1058_MONOMER or MetaCyc_GCZI_1060_MONOMER or MetaCyc_GCZI_1101_MONOMER or MetaCyc_GCZI_1642_MONOMER or MetaCyc_GCZI_1644_MONOMER or MetaCyc_GCZI_1645_MONOMER or MetaCyc_GCZI_1646_MONOMER or MetaCyc_GCZI_2245_MONOMER or MetaCyc_GCZI_3476_MONOMER or MetaCyc_GCZI_3478_MONOMER or MetaCyc_GCZI_3479_MONOMER or MetaCyc_GCZI_3480_MONOMER or MetaCyc_GCZI_5897_MONOMER

181. MNXR63900_i, EC 1.1.5.3
   L-glutamine residue + sn-glycerol 3-phosphate(2-) ⇌ an ubiquinol + glycerone phosphate  (intracellular)
   Genes: MetaCyc_GCZI_5598_MONOMER

182. MNXR62394_i, EC 1.2.5.1
   H2O + pyruvate + L-glutamine residue ⇌ CO(2) + an ubiquinol + acetate  (intracellular)
   Genes: MetaCyc_GCZI_5320_MONOMER

183. MNXR63948_i, EC 1.3.5.2, 1.3.99.11
   (S)-dihydroorotate + L-glutamine residue ⇌ an ubiquinol + orotate  (intracellular)
   Genes: MetaCyc_GCZI_5058_MONOMER

184. MNXR21696_i, EC 2.1.1.64
   H(+) + an ubiquinol + S-adenosyl-L-homocysteine ⇌ S-adenosyl-L-methionine + a demethylated ubiquinol  (intracellular)
   Genes: MetaCyc_GCZI_4355_MONOMER

185. MNXR57578_i, EC 4.1.99.19
   2 H(+) + 2-iminoacetate + 5'-deoxyadenosine + L-methionine zwitterion + 4-methylphenol + an oxidized electron acceptor ⇌ S-adenosyl-L-methionine + AH2 + L-tyrosine zwitterion  (intracellular)

186. Isoquinoline:acceptor 1-oxidoreductase (hydroxylating), EC 1.3.99.16
   H2O + isoquinoline + an oxidized electron acceptor ⇌ AH2 + isoquinolin-1(2H)-one  (intracellular)
   Genes: MetaCyc_GCZI_164_MONOMER or MetaCyc_GCZI_165_MONOMER or MetaCyc_GCZI_1727_MONOMER or MetaCyc_GCZI_1728_MONOMER

187. NADPH:acceptor oxidoreductase, EC 1.6.99.1, 1.6.99.6
   H(+) + NADPH + an oxidized electron acceptor ⇌ AH2 + NADP(+)  (intracellular)
   Genes: MetaCyc_GCZI_1344_MONOMER

188. MNXR58323_i, EC 1.14.19.-, 1.14.19.6
   2 H2O + linoleate + an oxidized electron acceptor ⇌ AH2 + oleate + dioxygen  (intracellular)
   Genes: MetaCyc_GCZI_1482_MONOMER or MetaCyc_GCZI_2745_MONOMER or MetaCyc_GCZI_2768_MONOMER or MetaCyc_GCZI_6754_MONOMER or MetaCyc_GCZI_6866_MONOMER or MetaCyc_GCZI_7728_MONOMER or MetaCyc_GCZI_7775_MONOMER or MetaCyc_GCZI_8007_MONOMER or MetaCyc_GCZI_8085_MONOMER or MetaCyc_GCZI_8284_MONOMER

189. MNXR62255_i
   2 H(+) + ascorbate + an oxidized electron acceptor ⇌ AH2 + Ascorbate radical  (intracellular)

190. MNXR63289_i
   H(+) + 2-acetyllactate + an oxidized electron acceptor ⇌ CO(2) + butane-2,3-dione + AH2  (intracellular)

191. hydrogen:(acceptor) oxidoreductase, EC 1.12.1.2, 1.12.2.1, 1.12.99.6
   AH2 ⇌ an oxidized electron acceptor + H2  (intracellular)

192. MNXR63686_i, EC 1.1.1.-
   H(+) + 2-dehydro-L-idonate + AH2 ⇌ L-sorbosone 2,6-lactone + H2O + an oxidized electron acceptor  (intracellular)
   Genes: MetaCyc_GCZI_19_MONOMER or MetaCyc_GCZI_5790_MONOMER or MetaCyc_GCZI_7452_MONOMER

193. MNXR63616_i
   L-xylo-hexos-2-ulose ⇌ L-sorbosone 2,6-lactone  (intracellular)

194. MNXR63618_i
   H(+) + ascorbate + AH2 ⇌ L-sorbosone 1,4-lactone + an oxidized electron acceptor  (intracellular)
   Genes: MetaCyc_GCZI_19_MONOMER or MetaCyc_GCZI_5790_MONOMER or MetaCyc_GCZI_7452_MONOMER

195. MNXR63617_i
   L-xylo-hexos-2-ulose ⇌ L-sorbosone 1,4-lactone  (intracellular)

196. MNXR63676_i
   AH2 + benzoylsuccinyl-CoA ⇌ 2-carboxymethyl-3-hydroxyphenylpropionyl-CoA + an oxidized electron acceptor  (intracellular)
   Genes: MetaCyc_GCZI_5907_MONOMER

197. MNXR58298_i, EC 1.2.99.2
   H2O + carbon monoxide + an oxidized electron acceptor ⇌ CO(2) + AH2  (intracellular)
   Genes: MetaCyc_GCZI_5662_MONOMER

198. 4-cresol:acceptor oxidoreductase (methyl-hydroxylating), EC 1.17.99.1
   H2O + 4-methylphenol + an oxidized electron acceptor ⇌ 2 H(+) + AH2 + 4-hydroxybenzaldehyde  (intracellular)
   Genes: MetaCyc_GCZI_5202_MONOMER

199. MNXR61977_i, EC 1.14.99.3
   2 H(+) + 3 AH2 + heme b + 3 dioxygen ⇌ Fe(2+) + 3 H2O + biliverdin(2-) + carbon monoxide + 3 an oxidized electron acceptor  (intracellular)
   Genes: MetaCyc_GCZI_4468_MONOMER

200. MNXR57227_i, EC 1.13.11.53
   H(+) + 3-(methylthio)propionate + formate + carbon monoxide ⇌ dioxygen + 1,2-dihydroxy-3-keto-5-methylthiopentene  (intracellular)
   Genes: MetaCyc_GCZI_5895_MONOMER

201. MNXR63286_i, EC 1.14.99.-
   H2O + NADP(+) + zeinoxanthin ⇌ H(+) + alpha-carotene + dioxygen + NADPH  (intracellular)
   Genes: MetaCyc_GCZI_2987_MONOMER

202. D-Amino-acid:oxygen oxidoreductase (deaminating), EC 1.4.3.2, 1.4.3.3
   H2O + dioxygen + a D-amino acid ⇌ NH4(+) + hydrogen peroxide + a 2-oxocarboxylate  (intracellular)
   Genes: MetaCyc_GCZI_2892_MONOMER

203. L-Ornithine:2-oxo-acid aminotransferase, EC 2.6.1.13
   L-ornithinium(1+) + a 2-oxocarboxylate ⇌ L-glutamic 5-semialdehyde zwitterion + an L-amino acid  (intracellular)
   Genes: MetaCyc_GCZI_1193_MONOMER

204. MNXR61740_i, EC 3.4.11.10, 3.4.11.24
   an L-amino acid + a peptide ⇌ a peptide  (intracellular)
   Genes: MetaCyc_GCZI_2363_MONOMER

205. MNXR61756_i, EC 3.4.14.2, 3.4.14.4, 3.4.15.1, 3.4.15.4, 3.4.15.5
   H2O + oligopeptide ⇌ a peptide + dipeptide  (intracellular)
   Genes: MetaCyc_GCZI_4119_MONOMER or MetaCyc_GCZI_2075_MONOMER

206. MNXR61750_i, EC 3.4.13.19
   dipeptide ⇌ 2 an L-amino acid  (intracellular)
   Genes: MetaCyc_GCZI_8187_MONOMER

207. MNXR61741_i, EC 3.4.11.-, 3.4.11.13, 3.4.11.22, 3.4.11.23
   H2O + protein polypeptide chain ⇌ an L-amino acid + a peptide  (intracellular)
   Genes: MetaCyc_GCZI_176_MONOMER or MetaCyc_GCZI_8170_MONOMER

208. MNXR61958_i, EC 2.3.2.2
   5-L-glutamyl amino acid + a peptide ⇌ a (5-L-glutamyl)-L-peptide + an L-amino acid  (intracellular)
   Genes: MetaCyc_GCZI_5205_MONOMER or MetaCyc_GCZI_8077_MONOMER

209. MNXR61739_i, EC 3.4.11.1, 3.4.11.14, 3.4.11.16, 3.4.11.9, 3.4.16.5, 3.4.17.1, 3.4.17.18, 3.4.17.19
   H2O + a peptide ⇌ an L-amino acid + a peptide  (intracellular)
   Genes: MetaCyc_GCZI_6665_MONOMER or MetaCyc_GCZI_176_MONOMER or MetaCyc_GCZI_5609_MONOMER or MetaCyc_GCZI_8170_MONOMER or MetaCyc_GCZI_5730_MONOMER or MetaCyc_GCZI_2847_MONOMER or MetaCyc_GCZI_4554_MONOMER or MetaCyc_GCZI_5297_MONOMER

210. MNXR61786_i, EC 3.4.21.89
   H2O + a peptide with a leader sequence ⇌ a leader sequence + a peptide  (intracellular)
   Genes: MetaCyc_GCZI_4357_MONOMER or MetaCyc_GCZI_4030_MONOMER

211. MNXR61744_i, EC 3.4.11.18
   H2O + a protein with N-terminal methionine ⇌ L-methionine zwitterion + a peptide  (intracellular)
   Genes: MetaCyc_GCZI_661_MONOMER or MetaCyc_GCZI_1697_MONOMER or MetaCyc_GCZI_3759_MONOMER

212. L-methionine:thioredoxin-disulfide S-oxidoreductase, EC 1.8.4.11, 1.8.4.13
   thioredoxin + L-methionine (S)-S-oxide zwitterion ⇌ thioredoxin disulfide + H2O + L-methionine zwitterion  (intracellular)
   Genes: MetaCyc_GCZI_749_MONOMER

213. S-adenosyl-L-methionine:fluoride adenosyltransferase, EC 2.5.1.63
   5'-deoxy-5'-fluoroadenosine + L-methionine zwitterion ⇌ S-adenosyl-L-methionine + fluoride  (intracellular)

214. MNXR20899_i, EC 1.14.12.13
   H(+) + NADH(2-) + dioxygen + 2-fluorobenzoate ⇌ CO(2) + catechol + NAD(+) + fluoride  (intracellular)
   Genes: MetaCyc_GCZI_1173_MONOMER

215. MNXR20900_i, EC 1.14.12.13
   H(+) + NADH(2-) + 2-bromobenzoate + dioxygen ⇌ CO(2) + catechol + NAD(+) + bromide  (intracellular)
   Genes: MetaCyc_GCZI_1173_MONOMER

216. MNXR63176_i, EC 1.14.12.13
   H(+) + NADH(2-) + dioxygen + 2-halobenzoate ⇌ CO(2) + catechol + halide + NAD(+)  (intracellular)
   Genes: MetaCyc_GCZI_1173_MONOMER

217. MNXR61477_i, EC 3.8.1.10, 3.8.1.2
   H2O + an (S)-2-haloacid ⇌ (R)-2-hydroxyacid + halide  (intracellular)
   Genes: MetaCyc_GCZI_5032_MONOMER

218. MNXR20901_i, EC 1.14.12.13
   H(+) + NADH(2-) + 2-iodobenzoate + dioxygen ⇌ CO(2) + iodide + catechol + NAD(+)  (intracellular)

219. MNXR63606_i, EC 2.3.1.95
   3 H(+) + 4-coumaroyl-CoA + 3 malonyl-CoA ⇌ 4 CoA + trans-resveratrol + 4 CO(2)  (intracellular)
   Genes: MetaCyc_GCZI_1255_MONOMER

220. MNXR62387_i, EC 2.3.1.-
   3 H(+) + p-dihydrocoumaroyl-CoA + 3 malonyl-CoA ⇌ 4 CoA + 3 CO(2) + phloretin  (intracellular)
   Genes: MetaCyc_GCZI_1255_MONOMER

221. MNXR62047_i, EC 2.3.1.74
   3 H(+) + 4-coumaroyl-CoA + 3 malonyl-CoA ⇌ 4 CoA + 2',4,4',6'-tetrahydroxychalcone + 3 CO(2)  (intracellular)
   Genes: MetaCyc_GCZI_1255_MONOMER

222. MNXR61836_i, EC 2.3.1.37
   H(+) + glycine + succinyl-CoA ⇌ CoA + CO(2) + 5-aminolevulinate  (intracellular)

223. MNXR63205_i, EC 2.3.1.170
   4 H(+) + 4-coumaroyl-CoA + NADPH + 3 malonyl-CoA ⇌ 4 CoA + 3 CO(2) + isoliquiritigenin + H2O + NADP(+)  (intracellular)
   Genes: MetaCyc_GCZI_1255_MONOMER

224. MNXR63361_i, EC 2.3.1.-
   3 H(+) + 3 malonyl-CoA + (E)-cinnamoyl-CoA(4-) ⇌ 4 CoA + 3 CO(2) + pinocembrin chalcone  (intracellular)
   Genes: MetaCyc_GCZI_1255_MONOMER

225. MNXR63397_i, EC 2.3.1.-
   H(+) + 2 malonyl-CoA + isovaleryl-CoA ⇌ 3 CoA + 2 CO(2) + 6-isobutyl-4-hydroxy-2-pyrone  (intracellular)
   Genes: MetaCyc_GCZI_1255_MONOMER

226. R03758, EC 1.1.1.103
   2 H(+) + L-2-amino-3-oxobutanoate ⇌ ammonioacetone + CO(2)  (intracellular)

227. MNXR21806_i, EC 1.1.1.-
   NADH(2-) + avenastenone + CO(2) ⇌ 4α-carboxy-stigmasta-7,24(241)-dien-3β-ol + NAD(+)  (intracellular)

228. MNXR21805_i, EC 1.14.13.-
   NADH(2-) + 4α-formyl-stigmasta-7,24(241)-dien-3β-ol + ferricytochrome b5 + dioxygen ⇌ 4α-carboxy-stigmasta-7,24(241)-dien-3β-ol + ferrocytochrome b5 + H2O + NAD(+)  (intracellular)

229. MNXR21804_i, EC 1.14.13.-
   NADH(2-) + 4α-hydroxymethyl-stigmasta-7,24(241)-dien-3β-ol + ferricytochrome b5 + dioxygen ⇌ 4α-formyl-stigmasta-7,24(241)-dien-3β-ol + ferrocytochrome b5 + 2 H2O + NAD(+)  (intracellular)

230. MNXR21803_i, EC 1.14.13.-
   NADH(2-) + ferricytochrome b5 + (Z)-24-ethylidenelophenol + dioxygen ⇌ 4α-hydroxymethyl-stigmasta-7,24(241)-dien-3β-ol + ferrocytochrome b5 + H2O + NAD(+)  (intracellular)

231. MNXR21800_i, EC 1.14.13.-
   NADH(2-) + 4α-formyl-ergosta-7,24(241)-dien-3β-ol + ferricytochrome b5 + dioxygen ⇌ 4α-carboxy-ergosta-7,24(241)-dien-3β-ol + ferrocytochrome b5 + H2O + NAD(+)  (intracellular)

232. MNXR21801_i, EC 1.1.1.-
   NADH(2-) + episterone + CO(2) ⇌ 4α-carboxy-ergosta-7,24(241)-dien-3β-ol + NAD(+)  (intracellular)

233. MNXR20535_i, EC 1.1.1.67
   H(+) + NADH(2-) + keto-D-fructose ⇌ D-mannitol + NAD(+)  (intracellular)
   Genes: MetaCyc_GCZI_2058_MONOMER

234. mannitol:NAD+ 1-oxidoreductase, EC 1.1.1.255
   H(+) + NADH(2-) + D-mannopyranose ⇌ D-mannitol + NAD(+)  (intracellular)
   Genes: MetaCyc_GCZI_2058_MONOMER

235. MNXR26379_i, EC 1.17.1.4
   2 H(+) + NADH(2-) + urate ⇌ 9H-xanthine + H2O + NAD(+)  (intracellular)
   Genes: MetaCyc_GCZI_2066_MONOMER

236. MNXR64148_i, EC 1.2.1.-
   H2O + fatty aldehyde + NAD(+) ⇌ 2 H(+) + NADH(2-) + a straight chain 2,3,4-saturated fatty acid  (intracellular)

237. MNXR64149_i, EC 6.2.1.-
   diphosphate(3-) + AMP + a straight chain 2,3,4-saturated fatty acyl CoA ⇌ CoA + ATP + a straight chain 2,3,4-saturated fatty acid  (intracellular)
   Genes: MetaCyc_GCZI_145_MONOMER or MetaCyc_GCZI_280_MONOMER or MetaCyc_GCZI_2348_MONOMER or MetaCyc_GCZI_4038_MONOMER or MetaCyc_GCZI_5152_MONOMER or MetaCyc_GCZI_7753_MONOMER

238. MNXR22914_i, EC 1.1.1.1
   H(+) + NADH(2-) + 3-methylthiopropanal ⇌ 3-methylthiopropanol + NAD(+)  (intracellular)
   Genes: MetaCyc_GCZI_114_MONOMER or MetaCyc_GCZI_251_MONOMER or MetaCyc_GCZI_1013_MONOMER or MetaCyc_GCZI_1297_MONOMER or MetaCyc_GCZI_2091_MONOMER or MetaCyc_GCZI_2126_MONOMER or MetaCyc_GCZI_2738_MONOMER or MetaCyc_GCZI_3094_MONOMER or MetaCyc_GCZI_3135_MONOMER or MetaCyc_GCZI_3254_MONOMER or MetaCyc_GCZI_4781_MONOMER or MetaCyc_GCZI_5738_MONOMER or MetaCyc_GCZI_6309_MONOMER or MetaCyc_GCZI_6575_MONOMER or MetaCyc_GCZI_8160_MONOMER or MetaCyc_GCZI_8184_MONOMER

239. RXN66-478
   phytol + NAD(+) ⇌ phytenal: C20H38O + NADH(2-) + H(+)  (intracellular)
   Genes: MetaCyc_GCZI_114_MONOMER or MetaCyc_GCZI_251_MONOMER or MetaCyc_GCZI_1013_MONOMER or MetaCyc_GCZI_1297_MONOMER or MetaCyc_GCZI_2091_MONOMER or MetaCyc_GCZI_2126_MONOMER or MetaCyc_GCZI_2738_MONOMER or MetaCyc_GCZI_3094_MONOMER or MetaCyc_GCZI_3135_MONOMER or MetaCyc_GCZI_3254_MONOMER or MetaCyc_GCZI_4781_MONOMER or MetaCyc_GCZI_5738_MONOMER or MetaCyc_GCZI_6309_MONOMER or MetaCyc_GCZI_6575_MONOMER or MetaCyc_GCZI_8160_MONOMER or MetaCyc_GCZI_8184_MONOMER

240. Secondary_alcohol:NAD+ oxidoreductase, EC 1.1.1.1, 1.1.1.-
   H(+) + NADH(2-) + ketone ⇌ a secondary alcohol + NAD(+)  (intracellular)
   Genes: MetaCyc_GCZI_114_MONOMER or MetaCyc_GCZI_251_MONOMER or MetaCyc_GCZI_1013_MONOMER or MetaCyc_GCZI_1297_MONOMER or MetaCyc_GCZI_2091_MONOMER or MetaCyc_GCZI_2126_MONOMER or MetaCyc_GCZI_2738_MONOMER or MetaCyc_GCZI_3094_MONOMER or MetaCyc_GCZI_3135_MONOMER or MetaCyc_GCZI_3254_MONOMER or MetaCyc_GCZI_4781_MONOMER or MetaCyc_GCZI_5738_MONOMER or MetaCyc_GCZI_6309_MONOMER or MetaCyc_GCZI_6575_MONOMER or MetaCyc_GCZI_8160_MONOMER or MetaCyc_GCZI_8184_MONOMER

241. Secondary alcohol:NADP+ oxidoreductase, EC 1.1.1.184
   H(+) + NADPH + ketone ⇌ a secondary alcohol + NADP(+)  (intracellular)
   Genes: MetaCyc_GCZI_8029_MONOMER

242. MNXR21508_i, EC 1.3.1.10
   H(+) + an enoylglutaryl-[acp] methyl ester + NADPH ⇌ a glutaryl-[acp] methyl ester + NADP(+)  (intracellular)

243. MNXR37413_i, EC 2.3.1.41
   a 3-oxo-pimelyl-[acp] methyl ester + CO(2) + holo-[acyl-carrier protein] ⇌ a glutaryl-[acp] methyl ester + a malonyl-[acp]  (intracellular)
   Genes: MetaCyc_GCZI_279_MONOMER or MetaCyc_GCZI_2744_MONOMER or MetaCyc_GCZI_2765_MONOMER or MetaCyc_GCZI_5622_MONOMER

244. MNXR37790_i
   a 3-oxo-petroslinoyl-[acp] + CO(2) + holo-[acyl-carrier protein] ⇌ a Δ4-hexadecenoyl-[acp] + a malonyl-[acp]  (intracellular)

245. MNXR37885_i, EC 2.3.1.41
   CO(2) + a 3-oxo-palmitoyl-[acp] + holo-[acyl-carrier protein] ⇌ a myristoyl-[acp] + a malonyl-[acp]  (intracellular)
   Genes: MetaCyc_GCZI_279_MONOMER or MetaCyc_GCZI_2744_MONOMER or MetaCyc_GCZI_2765_MONOMER or MetaCyc_GCZI_5622_MONOMER

246. MNXR23953_i, EC 1.3.1.9
   H(+) + NADH(2-) + a trans tetradec-2-enoyl-[acp] ⇌ a myristoyl-[acp] + NAD(+)  (intracellular)

247. MNXR63797_i, EC 2.3.1.41
   H(+) + a myristoyl-[acp] + malonyl-CoA ⇌ CoA + CO(2) + a 3-oxo-palmitoyl-[acp]  (intracellular)
   Genes: MetaCyc_GCZI_822_MONOMER or MetaCyc_GCZI_1575_MONOMER or MetaCyc_GCZI_1577_MONOMER or MetaCyc_GCZI_1578_MONOMER or MetaCyc_GCZI_4205_MONOMER or MetaCyc_GCZI_5618_MONOMER or MetaCyc_GCZI_6109_MONOMER or MetaCyc_GCZI_7812_MONOMER or MetaCyc_GCZI_279_MONOMER or MetaCyc_GCZI_2744_MONOMER or MetaCyc_GCZI_2765_MONOMER or MetaCyc_GCZI_5622_MONOMER

248. MNXR23882_i, EC 1.1.1.100
   H(+) + NADPH + a 3-oxo-palmitoyl-[acp] ⇌ an (R)-3-hydroxypalmitoyl-[acp] + NADP(+)  (intracellular)
   Genes: MetaCyc_GCZI_2087_MONOMER

249. MNXR20008_i, EC 4.2.1.59
   H2O + a trans hexadecenoyl-[acp] ⇌ an (R)-3-hydroxypalmitoyl-[acp]  (intracellular)

250. MNXR21512_i, EC 1.3.1.10
   H(+) + an enoylpimelyl-[acp] methyl ester + NADPH ⇌ a pimelyl-[acp] methyl ester + NADP(+)  (intracellular)

251. MNXR21513_i, EC 3.1.1.85
   H(+) + a pimelyl-[acp] + methanol ⇌ a pimelyl-[acp] methyl ester + H2O  (intracellular)

252. MNXR55132_i
   2 H2O + NADP(+) + ergosta-5,7,24(28)-trien-3beta-ol ⇌ H(+) + dioxygen + episterol + NADPH  (intracellular)
   Genes: MetaCyc_GCZI_2074_MONOMER

253. MNXR62505_i, EC 1.1.1.-
   H(+) + episterone + NADPH ⇌ NADP(+) + episterol  (intracellular)

254. MNXR63308_i, EC 1.3.3.-
   2 H(+) + 5-dehydro episterol ⇌ episterol  (intracellular)

255. S-(hydroxymethyl)glutathione:NADP+ oxidoreductase, EC 1.1.1.284
   H(+) + NADPH + S-formylglutathionate(1-) ⇌ S-(hydroxymethyl)glutathione(1-) + NADP(+)  (intracellular)
   Genes: MetaCyc_GCZI_5860_MONOMER or MetaCyc_GCZI_2331_MONOMER

256. MNXR62701_i
   H(+) + NADPH + selenodiglutathione(2-) ⇌ H(+) + NADP(+) + glutathione + glutathioselenol(1-)  (intracellular)

257. MNXR62703_i
   H(+) + NADPH + glutathioselenol(1-) ⇌ NADP(+) + glutathione + hydrogen selenide  (intracellular)

258. MNXR63158_i, EC 2.5.1.18
   glutathione + 4-hydroxynon-2-enal ⇌ 4-hydroxy-2-nonenal-glutathione conjugate  (intracellular)
   Genes: MetaCyc_GCZI_599_MONOMER or MetaCyc_GCZI_1160_MONOMER or MetaCyc_GCZI_2379_MONOMER or MetaCyc_GCZI_2976_MONOMER or MetaCyc_GCZI_2981_MONOMER or MetaCyc_GCZI_3181_MONOMER or MetaCyc_GCZI_3520_MONOMER or MetaCyc_GCZI_4398_MONOMER or MetaCyc_GCZI_5259_MONOMER or MetaCyc_GCZI_6807_MONOMER or MetaCyc_GCZI_6905_MONOMER or MetaCyc_GCZI_6965_MONOMER or MetaCyc_GCZI_7102_MONOMER or MetaCyc_GCZI_7106_MONOMER or MetaCyc_GCZI_7383_MONOMER or MetaCyc_GCZI_7750_MONOMER or MetaCyc_GCZI_7777_MONOMER or MetaCyc_GCZI_3029_MONOMER

259. MNXR20437_i, EC 2.5.1.18
   glutathione + RX ⇌ HX + a glutathione-toxin conjugate  (intracellular)
   Genes: MetaCyc_GCZI_599_MONOMER or MetaCyc_GCZI_1160_MONOMER or MetaCyc_GCZI_2379_MONOMER or MetaCyc_GCZI_2976_MONOMER or MetaCyc_GCZI_2981_MONOMER or MetaCyc_GCZI_3181_MONOMER or MetaCyc_GCZI_3520_MONOMER or MetaCyc_GCZI_4398_MONOMER or MetaCyc_GCZI_5259_MONOMER or MetaCyc_GCZI_6807_MONOMER or MetaCyc_GCZI_6905_MONOMER or MetaCyc_GCZI_6965_MONOMER or MetaCyc_GCZI_7102_MONOMER or MetaCyc_GCZI_7106_MONOMER or MetaCyc_GCZI_7383_MONOMER or MetaCyc_GCZI_7750_MONOMER or MetaCyc_GCZI_7777_MONOMER or MetaCyc_GCZI_3029_MONOMER

260. MNXR61974_i, EC 2.5.1.18
   H(+) + 2,4-dinitrophenyl-S-glutathione + Cl(-) ⇌ 1-chloro-2,4-dinitrobenzene + glutathione  (intracellular)
   Genes: MetaCyc_GCZI_599_MONOMER or MetaCyc_GCZI_1160_MONOMER or MetaCyc_GCZI_2379_MONOMER or MetaCyc_GCZI_2976_MONOMER or MetaCyc_GCZI_2981_MONOMER or MetaCyc_GCZI_3181_MONOMER or MetaCyc_GCZI_3520_MONOMER or MetaCyc_GCZI_4398_MONOMER or MetaCyc_GCZI_5259_MONOMER or MetaCyc_GCZI_6807_MONOMER or MetaCyc_GCZI_6905_MONOMER or MetaCyc_GCZI_6965_MONOMER or MetaCyc_GCZI_7102_MONOMER or MetaCyc_GCZI_7106_MONOMER or MetaCyc_GCZI_7383_MONOMER or MetaCyc_GCZI_7750_MONOMER or MetaCyc_GCZI_7777_MONOMER or MetaCyc_GCZI_3029_MONOMER

261. MNXR20655_i, EC 1.8.4.-
   2 glutathione + an oxidized glutaredoxin ⇌ glutathione disulfide(2-) + a reduced glutaredoxin  (intracellular)

262. MNXR62674_i, EC 1.8.4.9
   3 H(+) + selenous acid + AMP + glutathione disulfide(2-) ⇌ 2 H(+) + adenosine 5'-phosphoselenate + 2 glutathione  (intracellular)